Alanine, aspartate and glutamate metabolism - Streptococcus agalactiae ILRI005
KEGG pathway sagi00250
Organism: Streptococcus agalactiae ILRI005 (Prokaryotes > Bacteria > Bacilli > Streptococcus)
Genes are placed on KEGG's reference pathway by orthology. The organism may not use every step.
Class: Metabolism > Amino acid metabolism

## Reactions
- Succinate semialdehyde => Succinate. Succinate semialdehyde + NAD+ + H2O <=> Succinate + NADH + H+ (R00713, EC 1.2.1.16). Catalysed by succinate-semialdehyde dehydrogenase / glutarate-semialdehyde dehydrogenase: MSA_12410.
- Succinate semialdehyde => Succinate. Succinate semialdehyde + NADP+ + H2O <=> Succinate + NADPH + H+ (R00714, EC 1.2.1.16, 1.2.1.79). Catalysed by succinate-semialdehyde dehydrogenase / glutarate-semialdehyde dehydrogenase: MSA_12410.
- L-Glutamate <=> Ammonia + 2-Oxoglutarate. L-Glutamate + NADP+ + H2O <=> 2-Oxoglutarate + Ammonia + NADPH + H+ (R00248, EC 1.4.1.4). Catalysed by glutamate dehydrogenase (NADP+): MSA_14560.
- L-Glutamate => L-Glutamine. ATP + L-Glutamate + Ammonia <=> ADP + Orthophosphate + L-Glutamine (R00253, EC 6.3.1.2). Catalysed by glutamine synthetase: MSA_18940.
- L-Glutamine => Ammonia + L-Glutamate. L-Glutamine + H2O <=> L-Glutamate + Ammonia (R00256, EC 6.3.5.5). Catalysed by carbamoyl-phosphate synthase large subunit: MSA_11650, MSA_14850; carbamoyl-phosphate synthase small subunit: MSA_11660, MSA_14860.
- L-Glutamine => Carbamoyl phosphate. 2 ATP + L-Glutamine + HCO3- + H2O <=> 2 ADP + Orthophosphate + L-Glutamate + Carbamoyl phosphate (R00575, EC 6.3.5.5). Catalysed by carbamoyl-phosphate synthase large subunit: MSA_11650, MSA_14850; carbamoyl-phosphate synthase small subunit: MSA_11660, MSA_14860.
- L-Glutamine => D-Glucosamine 6-phosphate. L-Glutamine + D-Fructose 6-phosphate <=> L-Glutamate + D-Glucosamine 6-phosphate (R00768, EC 2.6.1.16). Catalysed by glutamine---fructose-6-phosphate transaminase (isomerizing): MSA_10680.
- L-Glutamine => 5-Phosphoribosylamine. 5-Phosphoribosylamine + Diphosphate + L-Glutamate <=> L-Glutamine + 5-Phospho-alpha-D-ribose 1-diphosphate + H2O (R01072, EC 2.4.2.14). Catalysed by amidophosphoribosyltransferase: MSA_620.
- L-Alanine <=> Pyruvate. L-Alanine + 2-Oxoglutarate <=> Pyruvate + L-Glutamate (R00258, EC 2.6.1.2). Catalysed by alanine-synthesizing transaminase: MSA_18010.
- L-Aspartate => L-Asparagine. ATP + L-Aspartate + Ammonia <=> AMP + Diphosphate + L-Asparagine (R00483, EC 6.3.1.1). Catalysed by aspartate--ammonia ligase: MSA_5540.
- L-Asparagine => L-Aspartate. L-Asparagine + H2O <=> L-Aspartate + Ammonia (R00485, EC 3.5.1.1). Catalysed by L-asparaginase: MSA_18040.
- L-Asparagine => 2-Oxosuccinamate. L-Asparagine + 2-Oxo acid <=> 2-Oxosuccinamate + L-Amino acid (R01346, EC 2.6.1.14). Catalysed by asparagine---oxo-acid transaminase: MSA_6280.
- L-Aspartate => N6-(1,2-Dicarboxyethyl)-AMP. GTP + IMP + L-Aspartate <=> GDP + Orthophosphate + N6-(1,2-Dicarboxyethyl)-AMP (R01135, EC 6.3.4.4). Catalysed by adenylosuccinate synthase: MSA_19560.
- N6-(1,2-Dicarboxyethyl)-AMP => Fumarate. N6-(1,2-Dicarboxyethyl)-AMP <=> Fumarate + AMP (R01083, EC 4.3.2.2). Catalysed by adenylosuccinate lyase: MSA_870.
- L-Aspartate => N-Carbamoyl-L-aspartate. Carbamoyl phosphate + L-Aspartate <=> Orthophosphate + N-Carbamoyl-L-aspartate (R01397, EC 2.1.3.2). Catalysed by aspartate carbamoyltransferase catalytic subunit: MSA_11670.
- L-Aspartate => N-(L-Arginino)succinate. ATP + L-Citrulline + L-Aspartate <=> AMP + Diphosphate + N-(L-Arginino)succinate (R01954, EC 6.3.4.5). Catalysed by argininosuccinate synthase: MSA_1890.
- N-(L-Arginino)succinate => Fumarate. N-(L-Arginino)succinate <=> Fumarate + L-Arginine (R01086, EC 4.3.2.1). Catalysed by argininosuccinate lyase: MSA_1900.

## Compounds on the reference map, across all species
Ammonia; Pyruvate; L-Glutamate; 2-Oxoglutarate; Oxaloacetate; L-Alanine; Succinate; L-Aspartate; L-Glutamine; Fumarate; L-Asparagine; Citrate; Carbamoyl phosphate; Succinate semialdehyde; 4-Aminobutanoate; D-Glucosamine 6-phosphate; D-Aspartate; N-Carbamoyl-L-aspartate; 2-Oxoglutaramate; N-Acetyl-L-aspartate; 2-Oxosuccinamate; 5-Phosphoribosylamine; N-(L-Arginino)succinate; N6-(1,2-Dicarboxyethyl)-AMP; (S)-1-Pyrroline-5-carboxylate; N-Acetylaspartylglutamate; beta-Citryl-L-glutamate; N-Acetylaspartylglutamylglutamate

## Related pathways
- Glycolysis / Gluconeogenesis; Citrate cycle (TCA cycle); Arginine biosynthesis; Purine metabolism; Pyrimidine metabolism; Glycine, serine and threonine metabolism; Monobactam biosynthesis; Lysine biosynthesis; Arginine and proline metabolism; Cyanoamino acid metabolism; D-Amino acid metabolism; Glutathione metabolism; Amino sugar and nucleotide sugar metabolism; Pyruvate metabolism; Glyoxylate and dicarboxylate metabolism; Butanoate metabolism; C5-Branched dibasic acid metabolism; Nicotinate and nicotinamide metabolism; Pantothenate and CoA biosynthesis; Nitrogen metabolism
